Lactobacillus jensenii JV-V16 (Tjmoutinho/Lactobacillus): Retinol metabolism
Organism: Lactobacillus jensenii
4 reactions and 4 genes.
The model file names no subsystems; reactions are grouped by the subsystem or pathway that their identifiers have in BiGG, VMH, KEGG or MetaCyc, so a group may be only a fragment of its pathway.

1. Palmitoyl-CoA:retinol O-acyltransferase, EC 2.3.1.76
   Palmitoyl-CoA + Retinol <-> CoA + Retinol palmitate  (cytosol)
   Genes: 525329_._3_._peg_._492

2. Acyl-CoA:retinol O-acyltransferase, EC 2.3.1.76
   Retinol + Acyl-CoA <-> CoA + H+ + Retinyl ester  (cytosol)
   Genes: 525329_._3_._peg_._492

3. Retinol:NAD+ oxidoreductase, EC 1.1.1.1, 1.1.1.105
   NAD + Retinol <-> NADH + H+ + Retinal  (cytosol)
   Genes: 525329_._3_._peg_._107 or 525329_._3_._peg_._318 or 525329_._3_._peg_._319

4. Palmitoyl-CoA:retinol O-acyltransferase, EC 2.3.1.76
   Palmitoyl-CoA + 11-cis-Retinol <-> CoA + 11-cis-Retinyl palmitate  (cytosol)
   Genes: 525329_._3_._peg_._492

Genes: 525329_._3_._peg_._492, 525329_._3_._peg_._107, 525329_._3_._peg_._318, 525329_._3_._peg_._319